A KEGG organism pathway
Organism: Salmonella enterica subsp. enterica serovar Bovismorbificans (Prokaryotes > Bacteria > Enterobacteria > Salmonella) (part 7 of 10)
Projected from a reference pathway through KEGG orthologs, so not all of it need apply to this organism.

## Further reactions
* Malonyl-[acyl-carrier protein] + Hexadecanoyl-[acp] <=> 3-Oxostearoyl-[acp]. Hexadecanoyl-[acp] + Malonyl-[acyl-carrier protein] <=> 3-Oxostearoyl-[acp] + Acyl-carrier protein + CO2 (R07762, EC 2.3.1.179, 2.3.1.41). Catalysed by 3-oxoacyl-[acyl-carrier-protein] synthase I: BN855_24640; 3-oxoacyl-[acyl-carrier-protein] synthase II: fabF.
* 3-Oxostearoyl-[acp] <=> (3R)-3-Hydroxyoctadecanoyl-[acyl-carrier protein]. 3-Oxostearoyl-[acp] + NADPH + H+ <=> (3R)-3-Hydroxyoctadecanoyl-[acyl-carrier protein] + NADP+ (R07763, EC 1.1.1.100). Catalysed by 3-oxoacyl-[acyl-carrier protein] reductase: fabG.
* (3R)-3-Hydroxyoctadecanoyl-[acyl-carrier protein] <=> (2E)-Octadecenoyl-[acp]. (3R)-3-Hydroxyoctadecanoyl-[acyl-carrier protein] <=> (2E)-Octadecenoyl-[acp] + H2O (R07764, EC 2.3.1.-, 4.2.1.-). Catalysed by 3-hydroxyacyl-[acyl-carrier-protein] dehydratase: fabZ.
* (2E)-Octadecenoyl-[acp] <=> Octadecanoyl-[acyl-carrier protein]. (2E)-Octadecenoyl-[acp] + NADH + H+ <=> Octadecanoyl-[acyl-carrier protein] + NAD+ (R07765, EC 1.3.1.9). Catalysed by enoyl-[acyl-carrier protein] reductase I: fabI.
* Octanoic acid <=> [Lipoyl-carrier protein E2]-N6-octanoyl-L-lysine. ATP + Octanoic acid + Lipoyl-carrier protein E2 <=> [Lipoyl-carrier protein E2]-N6-octanoyl-L-lysine + AMP + Diphosphate (R12429, EC 6.3.1.20). Catalysed by lipoate---protein ligase: BN855_46480.
* Retinol <=> Retinal. Retinol + NAD+ <=> Retinal + NADH + H+ (R02124, EC 1.1.1.1). Catalysed by S-(hydroxymethyl)glutathione dehydrogenase / alcohol dehydrogenase: BN855_16730; alcohol dehydrogenase, propanol-preferring: adhP (BN855_16130).
* CoA <=> Acyl-carrier protein. CoA + Apo-[acyl-carrier protein] <=> Adenosine 3',5'-bisphosphate + Acyl-carrier protein (R01625, EC 2.7.8.7, 2.7.8.-). Catalysed by holo-[acyl-carrier protein] synthase: acpS (BN855_26670); enterobactin synthetase component D / holo-[acyl-carrier protein] synthase: entD (BN855_5760); 4'-phosphopantetheinyl transferase: BN855_36580.
* Acyl-carrier protein <=> Pantetheine 4'-phosphate. Acyl-carrier protein + H2O <=> Pantetheine 4'-phosphate + Apo-[acyl-carrier protein] (R01623, EC 3.1.4.14). Catalysed by acyl carrier protein phosphodiesterase: acpH (BN855_4000).
* Pantetheine 4'-phosphate <=> Dephospho-CoA. Dephospho-CoA + H2O <=> Pantetheine 4'-phosphate + AMP (R03036, EC 3.6.1.9). Catalysed by nucleoside triphosphate diphosphatase: BN855_30080.
* Acetoacetyl-CoA <=> Acetoacetate. Acetoacetyl-CoA + Acetate <=> Acetoacetate + Acetyl-CoA (R01359, EC 2.8.3.8). Catalysed by acetate CoA-transferase: BN855_13950.
* (S)-3-Hydroxybutanoyl-CoA <=> (R)-3-Hydroxybutanoyl-CoA (R03276, EC 5.1.2.3). Catalysed by 3-hydroxyacyl-CoA dehydrogenase / enoyl-CoA hydratase / 3-hydroxybutyryl-CoA epimerase: fadJ; 3-hydroxyacyl-CoA dehydrogenase / enoyl-CoA hydratase / 3-hydroxybutyryl-CoA epimerase / enoyl-CoA isomerase: fadB.
* 3-Oxopropanoate <=> beta-Alanine. beta-Alanine + 2-Oxoglutarate <=> 3-Oxopropanoate + L-Glutamate (R00908, EC 2.6.1.19). Catalysed by 4-aminobutyrate aminotransferase / (S)-3-amino-2-methylpropionate transaminase / 5-aminovalerate transaminase: gabT.
* Propanoyl-CoA <=> Propanoyl phosphate. Propanoyl-CoA + Orthophosphate <=> Propanoyl phosphate + CoA (R00921, EC 2.3.1.222, 2.3.1.8). Catalysed by phosphate acetyltransferase: BN855_24210; phosphate propanoyltransferase: pduL (BN855_21320).
* Propanoyl-CoA <=> 2-Methylacetoacetyl-CoA. Propanoyl-CoA + Acetyl-CoA <=> CoA + 2-Methylacetoacetyl-CoA (R00927, EC 2.3.1.16). Catalysed by acetyl-CoA acyltransferase: fadI, fadA.
* 2,5-Dichloro-4-oxohex-2-enedioate <=> 2,5-Dichloro-carboxymethylenebut-2-en-4-olide. 2,5-Dichloro-carboxymethylenebut-2-en-4-olide + H2O <=> 2,5-Dichloro-4-oxohex-2-enedioate (R06835, EC 3.1.1.45). Catalysed by carboxymethylenebutenolidase: dlhH (BN855_40390).
* Fumarate <=> L-Aspartate. L-Aspartate <=> Fumarate + Ammonia (R00490, EC 4.3.1.1). Catalysed by aspartate ammonia-lyase: aspA (BN855_44010).
* L-Glutamate <=> L-Glutamine. L-Glutamine + H2O <=> L-Glutamate + Ammonia (R00256, EC 3.5.1.2, 6.3.5.5). Catalysed by glutaminase: BN855_15670; carbamoyl-phosphate synthase large subunit: carB; carbamoyl-phosphate synthase small subunit: carA.
* 2-Oxoglutaramate <=> 2-Oxoglutarate. 2-Oxoglutaramate + H2O <=> 2-Oxoglutarate + Ammonia (R00269, EC 3.5.1.3). Catalysed by omega-amidase: BN855_2990.
* L-Glutamate <=> D-Glutamate (R00260, EC 5.1.1.3). Catalysed by glutamate racemase: murI (BN855_42080).
* 2-Oxoglutarate <=> L-Glutamate. 2 L-Glutamate + NADP+ <=> L-Glutamine + 2-Oxoglutarate + NADPH + H+ (R00114, EC 1.4.1.13). Catalysed by glutamate synthase (NADPH) large chain: gltB; glutamate synthase (NADPH) small chain: gltD.
* L-Glutamate <=> (S)-1-Pyrroline-5-carboxylate. (S)-1-Pyrroline-5-carboxylate + NAD+ + 2 H2O <=> L-Glutamate + NADH + H+ (R00707, EC 1.2.1.88). Catalysed by RHH-type transcriptional regulator, proline utilization regulon repressor / proline dehydrogenase / delta 1-pyrroline-5-carboxylate dehydrogenase: BN855_10800.
* 2-Oxoglutarate <=> L-Glutamate. L-Glutamate + NAD+ + H2O <=> 2-Oxoglutarate + Ammonia + NADH + H+ (R00243, EC 1.4.1.3). Catalysed by glutamate dehydrogenase (NAD(P)+): gdh.
* Glyoxylate <=> 2-Hydroxy-3-oxopropanoate. 2 Glyoxylate <=> 2-Hydroxy-3-oxopropanoate + CO2 (R00013, EC 4.1.1.47). Catalysed by tartronate-semialdehyde synthase: BN855_5170.
* 2-Hydroxy-3-oxopropanoate <=> 2-Dehydro-3-deoxy-D-glucarate. 2-Hydroxy-3-oxopropanoate + Pyruvate <=> 2-Dehydro-3-deoxy-D-glucarate (R03277, EC 4.1.2.20). Catalysed by 2-dehydro-3-deoxyglucarate aldolase: garL (BN855_33290).
* Glyoxylate <=> Glycolate. Glycolate + NADP+ <=> Glyoxylate + NADPH + H+ (R00465, EC 1.1.1.79). Catalysed by glyoxylate/hydroxypyruvate/2-ketogluconate reductase: yiaE; glyoxylate/hydroxypyruvate reductase: BN855_10930.
* (4R)-4-Hydroxy-2-oxoglutarate <=> L-erythro-4-Hydroxyglutamate. L-erythro-4-Hydroxyglutamate + 2-Oxoglutarate <=> (4R)-4-Hydroxy-2-oxoglutarate + L-Glutamate (R05052, EC 2.6.1.1). Catalysed by aspartate aminotransferase: aspC.
* L-erythro-4-Hydroxyglutamate <=> L-1-Pyrroline-3-hydroxy-5-carboxylate. L-1-Pyrroline-3-hydroxy-5-carboxylate + NAD+ + 2 H2O <=> L-erythro-4-Hydroxyglutamate + NADH + H+ (R04444, EC 1.2.1.88). Catalysed by RHH-type transcriptional regulator, proline utilization regulon repressor / proline dehydrogenase / delta 1-pyrroline-5-carboxylate dehydrogenase: BN855_10800.
* L-erythro-4-Hydroxyglutamate <=> L-1-Pyrroline-3-hydroxy-5-carboxylate. L-1-Pyrroline-3-hydroxy-5-carboxylate + NADP+ + 2 H2O <=> L-erythro-4-Hydroxyglutamate + NADPH + H+ (R04445, EC 1.2.1.88). Catalysed by RHH-type transcriptional regulator, proline utilization regulon repressor / proline dehydrogenase / delta 1-pyrroline-5-carboxylate dehydrogenase: BN855_10800.
* L-erythro-4-Hydroxyglutamate <=> L-4-Hydroxyglutamate semialdehyde. L-erythro-4-Hydroxyglutamate + NADH + H+ <=> L-4-Hydroxyglutamate semialdehyde + NAD+ + H2O (R05051, EC 1.2.1.88). Catalysed by RHH-type transcriptional regulator, proline utilization regulon repressor / proline dehydrogenase / delta 1-pyrroline-5-carboxylate dehydrogenase: BN855_10800.
* Pyridoxine <=> Pyridoxine phosphate. ATP + Pyridoxine <=> ADP + Pyridoxine phosphate (R01909, EC 2.7.1.35). Catalysed by pyridoxine kinase: BN855_14860, BN855_25200.
* Pyridoxine <=> Pyridoxine phosphate. Pyridoxine + Orthophosphate <=> Pyridoxine phosphate + H2O (R01911, EC 3.1.3.74). Catalysed by sugar-phosphatase / pyridoxal phosphatase: yigL (BN855_40330).
* Hydroxypyruvate <=> 2-Hydroxy-3-oxopropanoate (R01394, EC 5.3.1.22). Catalysed by hydroxypyruvate isomerase: hyi (BN855_5180).
* Glycine <=> L-2-Amino-3-oxobutanoic acid. Acetyl-CoA + Glycine <=> CoA + L-2-Amino-3-oxobutanoic acid (R00371, EC 2.3.1.29). Catalysed by glycine C-acetyltransferase: kbl (BN855_38040).
* Glycine <=> L-Threonine. L-Threonine <=> Glycine + Acetaldehyde (R00751, EC 4.1.2.48). Catalysed by threonine aldolase: ltaE (BN855_8780).
* L-Threonine <=> L-2-Amino-3-oxobutanoic acid. L-Threonine + NAD+ <=> L-2-Amino-3-oxobutanoic acid + NADH + H+ (R01465, EC 1.1.1.103). Catalysed by threonine 3-dehydrogenase: tdh (BN855_38030).
* Ammonia <=> Hydroxylamine. Ammonia + NAD+ + H2O <=> Hydroxylamine + NADH + H+ (R00143, EC 1.7.99.1). Catalysed by hydroxylamine reductase: hcp (BN855_8810).
* Ammonia <=> Carbamoyl phosphate. ATP + Ammonia + HCO3- <=> ADP + Carbamoyl phosphate + H2O (R00150, EC 2.7.2.2). Catalysed by carbamate kinase: arcC (BN855_45420), BN855_5310.
* Carbamoyl phosphate + Oxamate <=> Oxalureate. Carbamoyl phosphate + Oxamate <=> Orthophosphate + Oxalureate (R02937, EC 2.1.3.5). Catalysed by oxamate carbamoyltransferase subunit AllF: fdrA (BN855_5280); oxamate carbamoyltransferase subunit AllG: ylbE (BN855_5290); oxamate carbamoyltransferase subunit AllH: ylbF (BN855_5300).
* L-Aspartate <=> D-Aspartate (R00491, EC 5.1.1.13). Catalysed by aspartate racemase: BN855_45820.
* Acetate <=> Acetyl adenylate. ATP + Acetate <=> Diphosphate + Acetyl adenylate (R00316, EC 6.2.1.1). Catalysed by acetyl-CoA synthetase: acs.
* Acetyl adenylate <=> Acetyl-CoA. Acetyl adenylate + CoA <=> AMP + Acetyl-CoA (R00236, EC 6.2.1.1). Catalysed by acetyl-CoA synthetase: acs.
* Acetaldehyde <=> Acetate. Acetaldehyde + NADP+ + H2O <=> Acetate + NADPH + H+ (R00711, EC 1.2.1.-). Catalysed by aldehyde dehydrogenase: aldB (BN855_37680).
* Acetaldehyde <=> Phosphonoacetaldehyde. Phosphonoacetaldehyde + H2O <=> Acetaldehyde + Orthophosphate (R00747, EC 3.11.1.1). Catalysed by phosphonoacetaldehyde hydrolase: phnX (BN855_4290).
* Acetyl phosphate <=> Acetate. Acetyl phosphate + H2O <=> Acetate + Orthophosphate (R00317, EC 3.6.1.7). Catalysed by acylphosphatase: BN855_10380.
* Pyruvate <=> Acetyl-CoA. Acetyl-CoA + Formate <=> CoA + Pyruvate (R00212, EC 2.3.1.54). Catalysed by formate C-acetyltransferase: tdcE (BN855_33220), pflB2 (BN855_9130).
* Pyruvate <=> (R)-Lactate. (R)-Lactate + NAD+ <=> Pyruvate + NADH + H+ (R00704, EC 1.1.1.28). Catalysed by D-lactate dehydrogenase (quinone): dld (BN855_22570); D-lactate dehydrogenase: BN855_16940.
* Pyruvate <=> L-Cysteine. L-Cysteine + H2O <=> Hydrogen sulfide + Pyruvate + Ammonia (R00782, EC 4.4.1.13, 4.4.1.28). Catalysed by cysteine-S-conjugate beta-lyase: metC; cysteine-S-conjugate beta-lyase: BN855_16020; L-cysteine desulfidase: BN855_4560.
* L-Cystine <=> Thiocysteine. L-Cystine + H2O <=> Pyruvate + Ammonia + Thiocysteine (R02408, EC 4.4.1.13). Catalysed by cysteine-S-conjugate beta-lyase: metC; cysteine-S-conjugate beta-lyase: BN855_16020.
* L-Cysteate <=> 3-Sulfopyruvate. L-Cysteate + 2-Oxoglutarate <=> 3-Sulfopyruvate + L-Glutamate (R02433, EC 2.6.1.1). Catalysed by aspartate aminotransferase: aspC.
* D-Alanine <=> D-Alanyl-D-alanine. ATP + 2 D-Alanine <=> ADP + Orthophosphate + D-Alanyl-D-alanine (R01150, EC 6.3.2.4). Catalysed by D-alanine-D-alanine ligase: ddlB (BN855_1360), ddlA (BN855_3730).
* Pyruvate <=> Mercaptopyruvate. Mercaptopyruvate + Thioredoxin <=> Hydrogen sulfide + Pyruvate + Thioredoxin disulfide (R03105, EC 2.8.1.2). Catalysed by thiosulfate/3-mercaptopyruvate sulfurtransferase: BN855_26190.
* L-Cysteine <=> D-Cysteine (R00903, EC 5.1.1.10). Catalysed by amino-acid racemase: BN855_30780.
* D-Cysteine <=> Pyruvate. D-Cysteine + H2O <=> Hydrogen sulfide + Ammonia + Pyruvate (R01874, EC 4.4.1.15). Catalysed by D-cysteine desulfhydrase: BN855_20380.
* Pyruvate <=> Acetate. Pyruvate + Ubiquinone + H2O <=> Acetate + Ubiquinol + CO2 (R03145, EC 1.2.5.1). Catalysed by pyruvate dehydrogenase (quinone): poxB (BN855_8790).
* 3-Sulfinylpyruvate <=> 3-Sulfino-L-alanine. 3-Sulfino-L-alanine + 2-Oxoglutarate <=> 3-Sulfinylpyruvate + L-Glutamate (R02619, EC 2.6.1.1). Catalysed by aspartate aminotransferase: aspC.
* L-Cysteine + [Enzyme]-cysteine <=> [Enzyme]-S-sulfanylcysteine. [Enzyme]-cysteine + L-Cysteine <=> [Enzyme]-S-sulfanylcysteine + L-Alanine (R07460, EC 2.8.1.7). Catalysed by cysteine desulfurase: iscS (BN855_26310).
* Pyruvate <=> (R)-Lactate. (R)-Lactate + Quinone <=> Pyruvate + Hydroquinone (R11591, EC 1.1.5.12). Catalysed by D-lactate dehydrogenase (quinone): dld.
* Mercaptopyruvate <=> L-Cysteine. L-Cysteine + 2-Oxoglutarate <=> Mercaptopyruvate + Glutamate (R00896, EC 2.6.1.1). Catalysed by aspartate aminotransferase: aspC.
* Methylglyoxal <=> Hydroxyacetone. Methylglyoxal + NADPH + H+ <=> Hydroxyacetone + NADP+ (R02528, EC 1.1.1.-). Catalysed by NADP-dependent alcohol dehydrogenase: BN855_32420.
* Phosphoenolpyruvate <=> Pyruvate. Nucleoside triphosphate + Pyruvate <=> NDP + Phosphoenolpyruvate (R02320, EC 2.7.1.40). Catalysed by pyruvate kinase: pykF, pykA.
* Oxaloacetate <=> L-Aspartate. L-Aspartate + H2O + Oxygen <=> Oxaloacetate + Ammonia + Hydrogen peroxide (R00357, EC 1.4.3.16). Catalysed by L-aspartate oxidase: BN855_27380.
* Oxaloacetate <=> Pyruvate. Oxaloacetate + 2 Sodium cation <=> Pyruvate + CO2 + 2 Sodium cation (R12212, EC 7.2.4.2). Catalysed by oxaloacetate decarboxylase (Na+ extruding) subunit alpha: BN855_34290, oadA2 (BN855_568), oadA (BN855_7390); oxaloacetate decarboxylase (Na+ extruding) subunit gamma: BN855_34300, oadG (BN855_570), BN855_7380; carboxybiotin decarboxylase: oadB2 (BN855_34280), BN855_560, BN855_7395.
* L-Threonine <=> L-Threonine O-3-phosphate. L-Threonine + ATP <=> L-Threonine O-3-phosphate + ADP (R06531, EC 2.7.1.177). Catalysed by L-threonine kinase: BN855_21430.
* L-Threonine O-3-phosphate <=> D-1-Aminopropan-2-ol O-phosphate. L-Threonine O-3-phosphate <=> D-1-Aminopropan-2-ol O-phosphate + CO2 (R06530, EC 4.1.1.81). Catalysed by threonine-phosphate decarboxylase: cobD (BN855_6380).
* 2-Oxoglutarate <=> Succinyl-CoA. 2-Oxoglutarate + CoA + NAD+ <=> Succinyl-CoA + CO2 + NADH + H+ (R08549, EC 1.2.1.105). Catalysed by 2-oxoglutarate dehydrogenase E1 component: BN855_7110; dihydrolipoyl dehydrogenase: lpdA; 2-oxoglutarate dehydrogenase E2 component (dihydrolipoamide succinyltransferase): sucB.
* D-Glutamate <=> D-Glutamine. D-Glutamine + H2O <=> D-Glutamate + Ammonia (R01579, EC 3.5.1.2). Catalysed by glutaminase: BN855_15670.
* L-Glutamine <=> D-Glutamine (R00579, EC 5.1.1.10). Catalysed by amino-acid racemase: BN855_30780.
* (3S)-Citramalyl-CoA <=> Itaconyl-CoA. (3S)-Citramalyl-CoA <=> Itaconyl-CoA + H2O (R02491, EC 4.2.1.56). Catalysed by itaconyl-CoA hydratase: BN855_31910.
* Succinate semialdehyde <=> 2,4-Dihydroxyhept-2-enedioate. Succinate semialdehyde + Pyruvate <=> 2,4-Dihydroxyhept-2-enedioate (R01647, EC 4.1.2.52). Catalysed by 4-hydroxy-2-oxoheptanedioate aldolase: hpaI (BN855_10610).
* 4-Hydroxybutanoic acid <=> Succinate semialdehyde. 4-Hydroxybutanoic acid + NAD+ <=> Succinate semialdehyde + NADH + H+ (R01644, EC 1.1.1.61). Catalysed by 4-hydroxybutyrate dehydrogenase / sulfolactaldehyde 3-reductase: BN855_40890.
* 2-Methylpropanoyl-CoA <=> 2-Methylprop-2-enoyl-CoA. 2-Methylpropanoyl-CoA + Acceptor <=> 2-Methylprop-2-enoyl-CoA + Reduced acceptor (R02661, EC 1.3.8.7). Catalysed by acyl-CoA dehydrogenase: BN855_8370.
* 2-Methylprop-2-enoyl-CoA <=> (S)-3-Hydroxyisobutyryl-CoA. 2-Methylprop-2-enoyl-CoA + H2O <=> (S)-3-Hydroxyisobutyryl-CoA (R04224, EC 4.2.1.17). Catalysed by 3-hydroxyacyl-CoA dehydrogenase / enoyl-CoA hydratase / 3-hydroxybutyryl-CoA epimerase: fadJ; 3-hydroxyacyl-CoA dehydrogenase / enoyl-CoA hydratase / 3-hydroxybutyryl-CoA epimerase / enoyl-CoA isomerase: fadB.
* (S)-Methylmalonate semialdehyde <=> Propanoyl-CoA. (S)-Methylmalonate semialdehyde + CoA + NAD+ <=> Propanoyl-CoA + CO2 + NADH + H+ (R00935, EC 1.2.1.27). Catalysed by malonate-semialdehyde dehydrogenase (acetylating) / methylmalonate-semialdehyde dehydrogenase: BN855_44970.
* (S)-Methylmalonate semialdehyde <=> L-3-Aminoisobutanoate. L-3-Aminoisobutanoate + 2-Oxoglutarate <=> (S)-Methylmalonate semialdehyde + L-Glutamate (R04188, EC 2.6.1.22). Catalysed by 4-aminobutyrate aminotransferase / (S)-3-amino-2-methylpropionate transaminase / 5-aminovalerate transaminase: gabT.
* (9Z,12Z,15Z)-Octadecatrienoic acid <=> Phosphatidylcholine. Phosphatidylcholine + H2O <=> 1-Acyl-sn-glycero-3-phosphocholine + (9Z,12Z,15Z)-Octadecatrienoic acid (R07859, EC 3.1.1.4). Catalysed by phospholipase A1/A2: BN855_40280.
* (9Z,12Z,15Z)-Octadecatrienoic acid <=> Phosphatidylcholine. Phosphatidylcholine + H2O <=> 2-Acyl-sn-glycero-3-phosphocholine + (9Z,12Z,15Z)-Octadecatrienoic acid (R07860, EC 3.1.1.32). Catalysed by phospholipase A1/A2: BN855_40280.
* D-Phenylalanine <=> Phenylpyruvate. D-Phenylalanine + H2O + Quinone <=> Phenylpyruvate + Ammonia + Hydroquinone (R01374, EC 1.4.5.1). Catalysed by D-amino-acid dehydrogenase: BN855_18600.
* Phenylacetic acid <=> Phenylacetaldehyde. Phenylacetaldehyde + NAD+ + H2O <=> Phenylacetic acid + NADH + H+ (R02536, EC 1.2.1.39). Catalysed by phenylacetaldehyde dehydrogenase: BN855_32020.
* 2,5-Dihydroxybenzoate <=> Maleylpyruvate. 2,5-Dihydroxybenzoate + Oxygen <=> Maleylpyruvate (R02656, EC 1.13.11.4). Catalysed by gentisate 1,2-dioxygenase: gdo (BN855_22670).
* 3-Fumarylpyruvate <=> Fumarate + Pyruvate. 3-Fumarylpyruvate + H2O <=> Fumarate + Pyruvate (R01085, EC 3.7.1.20). Catalysed by fumarylpyruvate hydrolase: BN855_22660.
* L-Phenylalanine <=> N-Acetyl-L-phenylalanine. Acetyl-CoA + L-Phenylalanine <=> CoA + N-Acetyl-L-phenylalanine (R00693, EC 2.3.1.53). Catalysed by L-phenylalanine/L-methionine N-acetyltransferase: BN855_36200.
* L-Phenylalanine <=> 2-Phenylacetamide. L-Phenylalanine + Oxygen <=> 2-Phenylacetamide + CO2 (R00698, EC 1.11.1.21). Catalysed by catalase-peroxidase: katG (BN855_41850).
* 4-Hydroxyphenylacetaldehyde <=> 4-Hydroxyphenylacetate. 4-Hydroxyphenylacetaldehyde + NAD+ + H2O <=> 4-Hydroxyphenylacetate + NADH + H+ (R02695, EC 1.2.1.39). Catalysed by phenylacetaldehyde dehydrogenase: BN855_32020.
* 4-Hydroxyphenylacetate <=> 3,4-Dihydroxyphenylacetate. 4-Hydroxyphenylacetate + Oxygen + NADH + H+ <=> 3,4-Dihydroxyphenylacetate + NAD+ + H2O (R02698, EC 1.14.14.9). Catalysed by 4-hydroxyphenylacetate 3-monooxygenase: BN855_10540; flavin reductase (NADH): hpaC.
* Mandelonitrile <=> Prunasin. Prunasin + H2O <=> Mandelonitrile + D-Glucose (R02558, EC 3.2.1.21). Catalysed by beta-glucosidase: BN855_22560.
* Prunasin <=> Amygdalin. Prunasin + D-Glucose <=> Amygdalin + H2O (R02985, EC 3.2.1.21). Catalysed by beta-glucosidase: BN855_22560.
* Quercetin <=> Isoquercitrin. Isoquercitrin + H2O <=> Quercetin + beta-D-Glucose (R13065, EC 3.2.1.21). Catalysed by beta-glucosidase: BN855_22560.
* 4-Coumaryl alcohol <=> p-Hydroxyphenyl lignin (R04007, EC 1.11.1.21). Catalysed by catalase-peroxidase: katG.
* Coniferyl alcohol <=> Guaiacyl lignin (R02596, EC 1.11.1.21). Catalysed by catalase-peroxidase: katG.
* Sinapyl alcohol <=> Syringyl lignin (R03919, EC 1.11.1.21). Catalysed by catalase-peroxidase: katG.
* Itaconate <=> Itaconyl-CoA. ATP + Itaconate + CoA <=> ADP + Orthophosphate + Itaconyl-CoA (R02404, EC 6.2.1.5). Catalysed by succinyl-CoA synthetase alpha subunit: BN855_7140; succinyl-CoA synthetase beta subunit: sucC.
* Itaconate <=> Itaconyl-CoA. Succinyl-CoA + Itaconate <=> Succinate + Itaconyl-CoA (R02407, EC 2.8.3.-). Catalysed by itaconate CoA-transferase: BN855_31900.
* Glycerone phosphate <=> Methylglyoxal. Glycerone phosphate <=> Methylglyoxal + Orthophosphate (R01016, EC 4.2.3.3). Catalysed by methylglyoxal synthase: mgsA (BN855_10310).
* 2-Deoxy-5-keto-D-gluconic acid 6-phosphate <=> 2-Deoxy-5-keto-D-gluconic acid. 2-Deoxy-5-keto-D-gluconic acid + ATP <=> 2-Deoxy-5-keto-D-gluconic acid 6-phosphate + ADP (R05661, EC 2.7.1.92). Catalysed by 5-dehydro-2-deoxygluconokinase: BN855_45040.
* D-Ribulose 5-phosphate <=> D-Ribulose. ATP + D-Ribulose <=> ADP + D-Ribulose 5-phosphate (R01526, EC 2.7.1.16). Catalysed by L-ribulokinase: araB (BN855_1060).
* GTP <=> GMP. GTP + H2O <=> GMP + Diphosphate (R00426, EC 3.6.1.9). Catalysed by nucleoside triphosphate diphosphatase: BN855_30080.
* GTP <=> Guanosine 3'-diphosphate 5'-triphosphate. ATP + GTP <=> AMP + Guanosine 3'-diphosphate 5'-triphosphate (R00429, EC 2.7.6.5). Catalysed by GTP pyrophosphokinase: relA (BN855_30160); GTP diphosphokinase / guanosine-3',5'-bis(diphosphate) 3'-diphosphatase: spoT (BN855_38370).
* Guanosine 3'-diphosphate 5'-triphosphate <=> Guanosine 3',5'-bis(diphosphate). Guanosine 3'-diphosphate 5'-triphosphate + H2O <=> Guanosine 3',5'-bis(diphosphate) + Orthophosphate (R03409, EC 3.6.1.11, 3.6.1.40). Catalysed by exopolyphosphatase / guanosine-5'-triphosphate,3'-diphosphate pyrophosphatase: BN855_25900, gppA (BN855_39920).
* Guanosine 3',5'-bis(diphosphate) <=> GDP. Guanosine 3',5'-bis(diphosphate) + H2O <=> GDP + Diphosphate (R00336, EC 3.1.7.2). Catalysed by GTP diphosphokinase / guanosine-3',5'-bis(diphosphate) 3'-diphosphatase: spoT.
* GDP <=> GTP. GTP + Pyruvate <=> GDP + Phosphoenolpyruvate (R00430, EC 2.7.1.40). Catalysed by pyruvate kinase: pykF, pykA.
* GTP <=> 3',5'-Cyclic GMP. GTP <=> 3',5'-Cyclic GMP + Diphosphate (R00434, EC 4.6.1.1). Catalysed by adenylate cyclase, class 1: cyaA (BN855_40130).
* GMP <=> Guanosine. ATP + Guanosine <=> ADP + GMP (R01228, EC 2.7.1.73). Catalysed by inosine kinase: BN855_4910.
* Guanine <=> GMP. GMP + Diphosphate <=> Guanine + 5-Phospho-alpha-D-ribose 1-diphosphate (R01229, EC 2.4.2.22, 2.4.2.8). Catalysed by hypoxanthine phosphoribosyltransferase: hpt (BN855_1830); xanthine phosphoribosyltransferase: gpt (BN855_3080).
* Xanthine <=> Xanthosine 5'-phosphate. Xanthosine 5'-phosphate + Diphosphate <=> Xanthine + 5-Phospho-alpha-D-ribose 1-diphosphate (R02142, EC 2.4.2.22, 2.4.2.8). Catalysed by hypoxanthine phosphoribosyltransferase: hpt; xanthine phosphoribosyltransferase: gpt.
* Xanthosine 5'-phosphate <=> Xanthosine. Xanthosine 5'-phosphate + H2O <=> Xanthosine + Orthophosphate (R02719, EC 3.1.3.5). Catalysed by 5'-nucleotidase: BN855_6670; 5'/3'-nucleotidase: surE; 5'-nucleotidase / UDP-sugar diphosphatase: BN855_4940.
* Xanthosine <=> Xanthine. Xanthosine + Orthophosphate <=> Xanthine + alpha-D-Ribose 1-phosphate (R02297, EC 2.4.2.1). Catalysed by purine-nucleoside phosphorylase: xapA; purine-nucleoside phosphorylase: deoD; purine/pyrimidine-nucleoside phosphorylase: yaiE.
* dGTP <=> dGMP. dGTP + H2O <=> dGMP + Diphosphate (R01855, EC 3.6.1.-). Catalysed by XTP/dITP diphosphohydrolase: rdgB (BN855_31750).
* dGTP <=> Deoxyguanosine. dGTP + H2O <=> Deoxyguanosine + Triphosphate (R01856, EC 3.1.5.1). Catalysed by dGTPase: dgt (BN855_2240).
* Deoxyguanosine <=> dGMP. dGMP + H2O <=> Deoxyguanosine + Orthophosphate (R01968, EC 3.1.3.5, 3.1.3.89). Catalysed by 5'-nucleotidase: BN855_6670; 5'/3'-nucleotidase: surE; 5'-deoxynucleotidase: yfbR (BN855_24140); 5'-nucleotidase / UDP-sugar diphosphatase: BN855_4940.
* Deoxyguanosine <=> Guanine. Deoxyguanosine + Orthophosphate <=> Guanine + 2-Deoxy-D-ribose 1-phosphate (R01969, EC 2.4.2.1). Catalysed by purine-nucleoside phosphorylase: xapA; purine-nucleoside phosphorylase: deoD.
* GTP <=> dGTP. GTP + Formate <=> dGTP + CO2 + H2O (R11633, EC 1.1.98.6). Catalysed by ribonucleoside-triphosphate reductase (formate): nrdD (BN855_45270).
* Dihydrofolate <=> Folate. Dihydrofolate + NAD+ <=> Folate + NADH + H+ (R02235, EC 1.5.1.3). Catalysed by dihydrofolate reductase: folA.
* Folate <=> Tetrahydrofolate. Tetrahydrofolate + 2 NAD+ <=> Folate + 2 NADH + 2 H+ (R00937, EC 1.5.1.3). Catalysed by dihydrofolate reductase: folA.
* Tetrahydrofolate <=> 10-Formyltetrahydrofolate. 10-Formyltetrahydrofolate + H2O <=> Formate + Tetrahydrofolate (R00944, EC 3.5.1.10). Catalysed by formyltetrahydrofolate deformylase: BN855_18100.
* Folinic acid <=> 5,10-Methenyltetrahydrofolate. ATP + Folinic acid + H+ <=> ADP + Orthophosphate + 5,10-Methenyltetrahydrofolate (R02301, EC 6.3.3.2). Catalysed by 5-formyltetrahydrofolate cyclo-ligase: ygfA (BN855_31280).
* Tetrahydrofolate <=> 10-Formyltetrahydrofolate. L-Methionyl-tRNA + 10-Formyltetrahydrofolate <=> Tetrahydrofolate + N-Formylmethionyl-tRNA (R03940, EC 2.1.2.9). Catalysed by methionyl-tRNA formyltransferase: fmt (BN855_34840).
* Tetrahydrofolate <=> 5,10-Methenyltetrahydrofolate. 5'-Phosphoribosylglycinamide + 5,10-Methenyltetrahydrofolate + H2O <=> 5'-Phosphoribosyl-N-formylglycinamide + Tetrahydrofolate (R04326, EC 2.1.2.2). Catalysed by phosphoribosylglycinamide formyltransferase 1: BN855_25880.
* Folate <=> Tetrahydrofolate. Tetrahydrofolate + 2 NADP+ <=> Folate + 2 NADPH + 2 H+ (R00940, EC 1.5.1.3). Catalysed by dihydrofolate reductase: folA.
* Dihydrofolate <=> Folate. Dihydrofolate + NADP+ <=> Folate + NADPH + H+ (R02236, EC 1.5.1.3). Catalysed by dihydrofolate reductase: folA.
* Hydrogen sulfide <=> Thiosulfate. Thiosulfate + Menaquinol <=> Sulfite + Hydrogen sulfide + Menaquinone (R10149, EC 1.8.5.5). Catalysed by thiosulfate reductase / polysulfide reductase chain A: phsA (BN855_21500); thiosulfate reductase electron transport protein: BN855_21490; thiosulfate reductase cytochrome b subunit: BN855_21480.
* Thiosulfate <=> Sulfite. Thiosulfate + Cyanide ion <=> Sulfite + Thiocyanate (R01931, EC 2.8.1.1). Catalysed by thiosulfate/3-mercaptopyruvate sulfurtransferase: BN855_26190; thiosulfate sulfurtransferase: glpE (BN855_35980); thiosulfate sulfurtransferase: BN855_17380.
* P1,P4-Bis(5'-adenosyl)tetraphosphate <=> ADP. P1,P4-Bis(5'-adenosyl)tetraphosphate + H2O <=> 2 ADP (R00125, EC 3.6.1.41). Catalysed by bis(5'-nucleosyl)-tetraphosphatase (symmetrical): apaH (BN855_920).
* AMP <=> Adenine. AMP + H2O <=> Adenine + D-Ribose 5-phosphate (R00182, EC 3.2.2.4). Catalysed by AMP nucleosidase: amn (BN855_20960); pyrimidine/purine-5'-nucleotide nucleosidase: BN855_30290.
* Adenosine <=> Adenine. Adenosine + Orthophosphate <=> Adenine + alpha-D-Ribose 1-phosphate (R01561, EC 2.4.2.1). Catalysed by purine-nucleoside phosphorylase: xapA; purine-nucleoside phosphorylase: deoD; purine-nucleoside/S-methyl-5'-thioadenosine phosphorylase / adenosine deaminase: BN855_27560; purine/pyrimidine-nucleoside phosphorylase: yaiE.
* AMP <=> Adenine. AMP + Diphosphate <=> Adenine + 5-Phospho-alpha-D-ribose 1-diphosphate (R00190, EC 2.4.2.7). Catalysed by adenine phosphoribosyltransferase: BN855_4820.
* ATP <=> AMP. ATP + H2O <=> AMP + Diphosphate (R00087, EC 3.6.1.9). Catalysed by nucleoside triphosphate diphosphatase: BN855_30080.
* ATP <=> 3',5'-Cyclic AMP. ATP <=> 3',5'-Cyclic AMP + Diphosphate (R00089, EC 4.6.1.1). Catalysed by adenylate cyclase, class 1: cyaA.
* 3',5'-Cyclic AMP <=> AMP. 3',5'-Cyclic AMP + H2O <=> AMP (R00191, EC 3.1.4.53). Catalysed by 3',5'-cyclic-AMP phosphodiesterase: icc (BN855_32630).
* dATP <=> dADP. dATP + Pyruvate <=> dADP + Phosphoenolpyruvate (R01138, EC 2.7.1.40). Catalysed by pyruvate kinase: pykF, pykA.
* dADP <=> dAMP. ATP + dAMP <=> ADP + dADP (R01547, EC 2.7.4.3). Catalysed by adenylate kinase: BN855_4870.
* dAMP <=> Deoxyadenosine. dAMP + H2O <=> Deoxyadenosine + Orthophosphate (R02088, EC 3.1.3.5, 3.1.3.89). Catalysed by 5'-nucleotidase: BN855_6670; 5'/3'-nucleotidase: surE; 5'-deoxynucleotidase: yfbR; 5'-nucleotidase / UDP-sugar diphosphatase: BN855_4940.
* Deoxyadenosine <=> Deoxyinosine. Deoxyadenosine + H2O <=> Deoxyinosine + Ammonia (R02556, EC 3.5.4.4). Catalysed by adenosine deaminase: BN855_14990.
* Deoxyadenosine <=> Adenine. Deoxyadenosine + Orthophosphate <=> Adenine + 2-Deoxy-D-ribose 1-phosphate (R02557, EC 2.4.2.1). Catalysed by purine-nucleoside phosphorylase: xapA; purine-nucleoside phosphorylase: deoD.
* ATP <=> dATP. ATP + Formate <=> dATP + CO2 + H2O (R11634, EC 1.1.98.6). Catalysed by ribonucleoside-triphosphate reductase (formate): nrdD.

This pathway is Metabolic pathways - Salmonella enterica subsp. enterica serovar Bovismorbificans.
KEGG pathway senb01100
